Reactions with no subsystem in Acaryochloris marina MBIC11017 (part 1 of 2)
Subsystem of KBase model GCF_000018105.1, a genome-scale metabolic model of Acaryochloris marina MBIC11017. It holds 213 reactions and 250 genes.

1. FACOAL160(ISO), EC 6.2.1.3
   ATP + CoA + fa6 => PPi + AMP + fa6coa  (cytosol)
   Genes: AM1_RS29830 and AM1_RS03175 and AM1_RS29740 and AM1_RS29785 and AM1_RS25165 and AM1_RS30995 and AM1_RS05535 and AM1_RS12880 and AM1_RS29755 and AM1_RS29765 and AM1_RS09615 and AM1_RS35625 and AM1_RS03195 and AM1_RS29770

2. isohexadecanoyl-1-acylglycerol-3-phosphate O-acyltransferase, EC 2.3.1.51
   fa6coa + 1-isohexadecanoyl-sn-glycerol 3-phosphate => CoA + H+ + 1,2-diisohexadecanoyl-sn-glycerol 3-phosphate  (cytosol)
   Genes: AM1_RS15020 and AM1_RS15930

3. isohexadecanoyl-phosphatidate cytidylyltransferase, EC 2.7.7.41
   CTP + 1,2-diisohexadecanoyl-sn-glycerol 3-phosphate <=> PPi + H+ + CDP-1,2-diisohexadecanoylglycerol  (cytosol)
   Genes: AM1_RS05120

4. isohexadecanoyl-CDPdiacylglycerol:sn-glycerol-3-phosphate 3-phosphatidyltransferase, EC 2.7.8.5
   Glycerol-3-phosphate + CDP-1,2-diisohexadecanoylglycerol <=> CMP + Diisohexadecanoylphosphatidylglycerophosphate  (cytosol)
   Genes: AM1_RS02300 and AM1_RS07560

5. isohexadecanoyl-Diacylglycerol kinase, EC 2.7.1.107
   ATP + 1,2-Diisohexadecanoyl-sn-glycerol <=> ADP + 1,2-diisohexadecanoyl-sn-glycerol 3-phosphate  (cytosol)
   Genes: AM1_RS06380

6. isohexadecanoyl-glycerol-3-phosphate O-acyltransferase, EC 2.3.1.15
   Glycerol-3-phosphate + fa6coa => CoA + 1-isohexadecanoyl-sn-glycerol 3-phosphate  (cytosol)
   Genes: AM1_RS02880 and AM1_RS19165

7. 14-methyl-pentadecanoyl-ACP:[acyl-carrier-protein] transferase, EC 2.3.1.0
   CoA + 2 H+ + 14-methyl-pentadecanoyl-ACP <=> fa6coa + ACP  (cytosol)
   Genes: AM1_RS29750 and AM1_RS29710 and AM1_RS15925

8. [Acyl-carrier-protein] acetyltransferase
   CoA + Myristoyl-ACP <=> Myristoyl-CoA + ACP  (cytosol)
   Genes: AM1_RS29750 and AM1_RS29710 and AM1_RS15925

9. myristoyl-glycerol-3-phosphate O-acyltransferase, EC 2.3.1.15
   Glycerol-3-phosphate + Myristoyl-CoA => CoA + 1-tetradecanoyl-sn-glycerol 3-phosphate  (cytosol)
   Genes: AM1_RS02880 and AM1_RS19165

10. myristoyl-1-acylglycerol-3-phosphate O-acyltransferase, EC 2.3.1.51
   H+ + Myristoyl-CoA + 1-tetradecanoyl-sn-glycerol 3-phosphate => CoA + 1,2-ditetradecanoyl-sn-glycerol 3-phosphate  (cytosol)
   Genes: AM1_RS15020 and AM1_RS15930

11. stearyl-ACP:[acyl-carrier-protein] transferase, EC 2.3.1.3
   CoA + H+ + Octodecanoyl-ACP <=> strcoa + ACP  (cytosol)
   Genes: AM1_RS29750 and AM1_RS29710 and AM1_RS15925

12. stearoyl-1-acylglycerol-3-phosphate O-acyltransferase, EC 2.3.1.51
   H+ + strcoa + 1-octadecanoyl-sn-glycerol 3-phosphate => CoA + 1,2-dioctadecanoyl-sn-glycerol 3-phosphate  (cytosol)
   Genes: AM1_RS15020 and AM1_RS15930

13. 13-methyl-tetra-decanoyl-ACP:[acyl-carrier-protein] transferase, EC 2.3.1.0
   CoA + 2 H+ + 13-methyl-tetra-decanoyl-ACP <=> fa3coa + ACP  (cytosol)
   Genes: AM1_RS29750 and AM1_RS29710 and AM1_RS15925

14. isopentadecanoyl-glycerol-3-phosphate O-acyltransferase, EC 2.3.1.15
   Glycerol-3-phosphate + fa3coa => CoA + 1-isopentadecanoyl-sn-glycerol 3-phosphate  (cytosol)
   Genes: AM1_RS02880 and AM1_RS19165

15. isopentadecanoyl-1-acylglycerol-3-phosphate O-acyltransferase, EC 2.3.1.51
   fa3coa + 1-isopentadecanoyl-sn-glycerol 3-phosphate => CoA + H+ + 1,2-diisopentadecanoyl-sn-glycerol 3-phosphate  (cytosol)
   Genes: AM1_RS15020 and AM1_RS15930

16. isopentadecanoyl-Diacylglycerol kinase, EC 2.7.1.107
   ATP + 1,2-Diisopentadecanoyl-sn-glycerol <=> ADP + 1,2-diisopentadecanoyl-sn-glycerol 3-phosphate  (cytosol)
   Genes: AM1_RS06380

17. isopentadecanoyl-phosphatidate cytidylyltransferase, EC 2.7.7.41
   CTP + 1,2-diisopentadecanoyl-sn-glycerol 3-phosphate <=> PPi + H+ + CDP-1,2-diisopentadecanoylglycerol  (cytosol)
   Genes: AM1_RS05120

18. isopentadecanoyl-CDPdiacylglycerol:sn-glycerol-3-phosphate 3-phosphatidyltransferase, EC 2.7.8.5
   Glycerol-3-phosphate + CDP-1,2-diisopentadecanoylglycerol <=> CMP + Diisopentadecanoylphosphatidylglycerophosphate  (cytosol)
   Genes: AM1_RS02300 and AM1_RS07560

19. 2-methylbutanoyl-CoA:[acyl-carrier-protein] transferase, EC 2.3.1.0
   2-Methylbutyryl-CoA + ACP <=> CoA + H+ + 2-methylbutyryl-ACP  (cytosol)
   Genes: AM1_RS29750 and AM1_RS29710 and AM1_RS15925

20. 4-methyl-3-oxo-hexanoyl-ACP:malonyl-[acyl-carrier-protein] C-acyltransferase (decarboxylating), EC 2.3.1.0
   Malonyl-acyl-carrierprotein- + 2-methylbutyryl-ACP => CO2 + ACP + 4-methyl-3-oxo-hexanoyl-ACP  (cytosol)
   Genes: AM1_RS04795 and AM1_RS02885 and AM1_RS29735 and AM1_RS24985

21. 2-methylpropionyl-CoA:[acyl-carrier-protein] transferase, EC 2.3.1.0
   Isobutyryl-CoA + ACP <=> CoA + H+ + isobutyryl-ACP  (cytosol)
   Genes: AM1_RS29750 and AM1_RS29710 and AM1_RS15925

22. 2-methylpropionyl-ACP:malonyl-[acyl-carrier-protein] C-acyltransferase (decarboxylating), EC 2.3.1.0
   Malonyl-acyl-carrierprotein- + isobutyryl-ACP => CO2 + ACP + 4-methyl-3-oxo-pentanoyl-ACP  (cytosol)
   Genes: AM1_RS02885 and AM1_RS04795 and AM1_RS29735 and AM1_RS24985

23. 14-methyl-hexa-decanoyl-ACP:[acyl-carrier-protein] transferase, EC 2.3.1.0
   CoA + 2 H+ + 14-methyl-hexa-decanoyl-ACP <=> fa12coa + ACP  (cytosol)
   Genes: AM1_RS29750 and AM1_RS29710 and AM1_RS15925

24. anteisoheptadecanoyl-1-acylglycerol-3-phosphate O-acyltransferase, EC 2.3.1.51
   fa12coa + 1-anteisoheptadecanoyl-sn-glycerol 3-phosphate => CoA + H+ + 1,2-dianteisoheptadecanoyl-sn-glycerol 3-phosphate  (cytosol)
   Genes: AM1_RS15020 and AM1_RS15930

25. anteisoheptadecanoyl-Diacylglycerol kinase, EC 2.7.1.107
   ATP + 1,2-Dianteisoheptadecanoyl-sn-glycerol <=> ADP + 1,2-dianteisoheptadecanoyl-sn-glycerol 3-phosphate  (cytosol)
   Genes: AM1_RS06380

26. anteisoheptadecanoyl-phosphatidate cytidylyltransferase, EC 2.7.7.41
   CTP + 1,2-dianteisoheptadecanoyl-sn-glycerol 3-phosphate <=> PPi + H+ + CDP-1,2-dianteisoheptadecanoylglycerol  (cytosol)
   Genes: AM1_RS05120

27. anteisoheptadecanoyl-CDPdiacylglycerol:sn-glycerol-3-phosphate 3-phosphatidyltransferase, EC 2.7.8.5
   Glycerol-3-phosphate + CDP-1,2-dianteisoheptadecanoylglycerol <=> CMP + Dianteisoheptadecanoylphosphatidylglycerophosphate  (cytosol)
   Genes: AM1_RS02300 and AM1_RS07560

28. anteisoheptadecanoyl-Phosphatidylglycerophosphate phosphohydrolase, EC 3.1.3.27
   H2O + Dianteisoheptadecanoylphosphatidylglycerophosphate => Phosphate + H+ + Dianteisoheptadecanoylphosphatidylglycerol  (cytosol)

29. anteisoheptadecanoyl-cardiolipin synthase
   2 Dianteisoheptadecanoylphosphatidylglycerol <=> Glycerol + Anteisoheptadecanoylcardiolipin (B. subtilis)  (cytosol)
   Genes: AM1_RS34430

30. stearoyl-cardiolipin synthase
   2 Phosphatidylglycerol dioctadecanoyl <=> Glycerol + Stearoylcardiolipin (B. subtilis)  (cytosol)
   Genes: AM1_RS34430

31. isoheptadecanoyl-cardiolipin synthase
   2 Diisoheptadecanoylphosphatidylglycerol <=> Glycerol + Isoheptadecanoylcardiolipin (B. subtilis)  (cytosol)
   Genes: AM1_RS34430

32. myristoyl-cardiolipin synthase
   2 Phosphatidylglycerol ditetradecanoyl <=> Glycerol + Myristoylcardiolipin (B. subtilis)  (cytosol)
   Genes: AM1_RS34430

33. isohexadecanoyl-cardiolipin synthase
   2 Diisohexadecanoylphosphatidylglycerol <=> Glycerol + Isohexadecanoylcardiolipin (B. subtilis)  (cytosol)
   Genes: AM1_RS34430

34. isopentadecanoyl-cardiolipin synthase
   2 Diisopentadecanoylphosphatidylglycerol <=> Glycerol + Isopentadecanoylcardiolipin (B. subtilis)  (cytosol)
   Genes: AM1_RS34430

35. palmitoyl-cardiolipin synthase
   2 Phosphatidylglycerol dihexadecanoyl <=> Glycerol + Palmitoylcardiolipin (B. subtilis)  (cytosol)
   Genes: AM1_RS34430

36. isotetradecanoyl-cardiolipin synthase
   2 Diisotetradecanoylphosphatidylglycerol <=> Glycerol + Isotetradecanoylcardiolipin (B. subtilis)  (cytosol)
   Genes: AM1_RS34430

37. anteisopentadecanoyl-cardiolipin synthase
   2 Dianteisopentadecanoylphosphatidylglycerol <=> Glycerol + Anteisopentadecanoylcardiolipin (B. subtilis)  (cytosol)
   Genes: AM1_RS34430

38. GramNegativeBiomass auto biomass
   35.5403 H2O + 40.1102 ATP + 0.00309647 NAD + 0.00309647 NADP + 0.00309647 CoA + 0.00309647 FAD + 0.00309647 Pyridoxal phosphate + 0.00309647 S-Adenosyl-L-methionine + 0.219088 L-Glutamate + 0.00309647 Heme + 0.00309647 Mn2+ + 0.50987 Glycine + 0.00309647 Zn2+ + 0.427934 L-Alanine + 0.135407 GTP + 0.285438 L-Lysine + 0.200831 L-Aspartate + 0.00309647 GSH + 0.00309647 Sulfate + 0.246697 L-Arginine + 0.0841036 CTP + 0.219088 L-Glutamine + 0.179456 L-Serine + 0.00309647 TPP + 0.00309647 Cu2+ + 0.127801 L-Methionine + 0.0908319 UTP + 0.00309647 Ca2+ + 0.0472019 L-Tryptophan + 0.154519 L-Phenylalanine + 0.120677 L-Tyrosine + 0.0761465 L-Cysteine + 0.00309647 Tetrahydrofolate + 0.00309647 Cl- + 0.375389 L-Leucine + 0.0169824 dATP + 0.00309647 Putrescine + 0.0792636 L-Histidine + 0.184355 L-Proline + 0.200831 L-Asparagine + 0.00309647 Co2+ + 0.352233 L-Valine + 0.211073 L-Threonine + 0.00309647 Calomide + 0.00309647 10-Formyltetrahydrofolate + 0.00309647 K+ + 0.00309647 Riboflavin + 0.0150599 dGTP + 0.00309647 Mg + 0.00309647 Spermidine + 0.241799 L-Isoleucine + 0.00309647 5-Methyltetrahydrofolate + 0.0150599 dCTP + 0.0169824 TTP + 0.00309647 Siroheme + 0.0250106 Bactoprenyl diphosphate + 0.00309647 Fe2+ + 0.00309647 fe3 + 0.00309647 ACP + 0.00309647 2-Demethylmenaquinone 8 + 0.0250106 core oligosaccharide lipid A + 0.00309647 Menaquinone 8 + 0.010648 phosphatidylethanolamine dioctadecanoyl + 0.010648 Phosphatidylglycerol dioctadecanoyl + 0.00309647 Ubiquinone-8 + 0.0250106 Peptidoglycan polymer (n subunits) + 0.010648 Diisoheptadecanoylphosphatidylethanolamine + 0.010648 Dianteisoheptadecanoylphosphatidylethanolamine + 0.010648 Diisoheptadecanoylphosphatidylglycerol + 0.010648 Dianteisoheptadecanoylphosphatidylglycerol + 0.010648 Stearoylcardiolipin (B. subtilis) + 0.010648 Isoheptadecanoylcardiolipin (B. subtilis) + 0.010648 Anteisoheptadecanoylcardiolipin (B. subtilis) + Protein biosynthesis + DNA replication + RNA transcription => 40 ADP + 39.9969 Phosphate + 0.484603 PPi + 40 H+ + 0.00309647 Dimethylbenzimidazole + 0.00309647 Cobinamide + Biomass + 0.00309647 apo-ACP + 0.0250106 Peptidoglycan polymer (n-1 subunits)  (cytosol)

39. Peptidoglycan subunit synthesis
   Undecaprenyl-diphospho-N-acetylmuramoyl--N-acetylglucosamine-L-ala-D-glu-meso-2-6-diaminopimeloyl-D-ala-D-ala + Peptidoglycan polymer (n-1 subunits) <=> Bactoprenyl diphosphate + Peptidoglycan polymer (n subunits)  (cytosol)
   Genes: AM1_RS29210 and AM1_RS07780 and AM1_RS07590 and AM1_RS15170 and AM1_RS32045

40. anteisoheptadecanoyl-CDPdiacylglycerol-serine O-phosphatidyltransferase, EC 2.7.8.8
   L-Serine + CDP-1,2-dianteisoheptadecanoylglycerol => CMP + 2 H+ + Dianteisoheptadecanoylphosphatidylserine  (cytosol)

41. anteisoheptadecanoyl-phosphatidylserine decarboxylase, EC 4.1.1.65
   2 H+ + Dianteisoheptadecanoylphosphatidylserine => CO2 + Dianteisoheptadecanoylphosphatidylethanolamine  (cytosol)

42. anteisoheptadecanoyl-glycerol-3-phosphate O-acyltransferase, EC 2.3.1.15
   Glycerol-3-phosphate + fa12coa => CoA + 1-anteisoheptadecanoyl-sn-glycerol 3-phosphate  (cytosol)
   Genes: AM1_RS02880 and AM1_RS19165

43. 12-methyl-tetra-decanoyl-ACP:[acyl-carrier-protein] transferase, EC 2.3.1.0
   CoA + 2 H+ + 12-methyl-tetra-decanoyl-ACP <=> fa4coa + ACP  (cytosol)
   Genes: AM1_RS29750 and AM1_RS29710 and AM1_RS15925

44. anteisopentadecanoyl-glycerol-3-phosphate O-acyltransferase, EC 2.3.1.15
   Glycerol-3-phosphate + fa4coa => CoA + 1-anteisopentadecanoyl-sn-glycerol 3-phosphate  (cytosol)
   Genes: AM1_RS02880 and AM1_RS19165

45. anteisopentadecanoyl-1-acylglycerol-3-phosphate O-acyltransferase, EC 2.3.1.51
   fa4coa + 1-anteisopentadecanoyl-sn-glycerol 3-phosphate => CoA + H+ + 1,2-dianteisopentadecanoyl-sn-glycerol 3-phosphate  (cytosol)
   Genes: AM1_RS15020 and AM1_RS15930

46. anteisopentadecanoyl-phosphatidate cytidylyltransferase, EC 2.7.7.41
   CTP + 1,2-dianteisopentadecanoyl-sn-glycerol 3-phosphate <=> PPi + H+ + CDP-1,2-dianteisopentadecanoylglycerol  (cytosol)
   Genes: AM1_RS05120

47. anteisopentadecanoyl-CDPdiacylglycerol:sn-glycerol-3-phosphate 3-phosphatidyltransferase, EC 2.7.8.5
   Glycerol-3-phosphate + CDP-1,2-dianteisopentadecanoylglycerol <=> CMP + Dianteisopentadecanoylphosphatidylglycerophosphate  (cytosol)
   Genes: AM1_RS02300 and AM1_RS07560

48. anteisopentadecanoyl-Diacylglycerol kinase, EC 2.7.1.107
   ATP + 1,2-Dianteisopentadecanoyl-sn-glycerol <=> ADP + 1,2-dianteisopentadecanoyl-sn-glycerol 3-phosphate  (cytosol)
   Genes: AM1_RS06380

49. 12-methyl-tridecanoyl-ACP:[acyl-carrier-protein] transferase, EC 2.3.1.0
   CoA + 2 H+ + 12-methyl-tridecanoyl-ACP <=> fa1coa + ACP  (cytosol)
   Genes: AM1_RS29750 and AM1_RS29710 and AM1_RS15925

50. isotetradecanoyl-1-acylglycerol-3-phosphate O-acyltransferase, EC 2.3.1.51
   fa1coa + 1-isotetradecanoyl-sn-glycerol 3-phosphate => CoA + H+ + 1,2-diisotetradecanoyl-sn-glycerol 3-phosphate  (cytosol)
   Genes: AM1_RS15020 and AM1_RS15930

51. isotetradecanoyl-phosphatidate cytidylyltransferase, EC 2.7.7.41
   CTP + 1,2-diisotetradecanoyl-sn-glycerol 3-phosphate <=> PPi + H+ + CDP-1,2-diisotetradecanoylglycerol  (cytosol)
   Genes: AM1_RS05120

52. isotetradecanoyl-CDPdiacylglycerol:sn-glycerol-3-phosphate 3-phosphatidyltransferase, EC 2.7.8.5
   Glycerol-3-phosphate + CDP-1,2-diisotetradecanoylglycerol <=> CMP + Diisotetradecanoylphosphatidylglycerophosphate  (cytosol)
   Genes: AM1_RS02300 and AM1_RS07560

53. isotetradecanoyl-Diacylglycerol kinase, EC 2.7.1.107
   ATP + 1,2-Diisotetradecanoyl-sn-glycerol <=> ADP + 1,2-diisotetradecanoyl-sn-glycerol 3-phosphate  (cytosol)
   Genes: AM1_RS06380

54. isotetradecanoyl-glycerol-3-phosphate O-acyltransferase, EC 2.3.1.15
   Glycerol-3-phosphate + fa1coa => CoA + 1-isotetradecanoyl-sn-glycerol 3-phosphate  (cytosol)
   Genes: AM1_RS02880 and AM1_RS19165

55. 15-methyl-hexa-decanoyl-ACP:[acyl-carrier-protein] transferase, EC 2.3.1.0
   CoA + 2 H+ + 15-methyl-hexa-decanoyl-ACP <=> fa11coa + ACP  (cytosol)
   Genes: AM1_RS29750 and AM1_RS29710 and AM1_RS15925

56. isoheptadecanoyl-glycerol-3-phosphate O-acyltransferase, EC 2.3.1.15
   Glycerol-3-phosphate + fa11coa => CoA + 1-isoheptadecanoyl-sn-glycerol 3-phosphate  (cytosol)
   Genes: AM1_RS02880 and AM1_RS19165

57. isoheptadecanoyl-1-acylglycerol-3-phosphate O-acyltransferase, EC 2.3.1.51
   fa11coa + 1-isoheptadecanoyl-sn-glycerol 3-phosphate => CoA + H+ + 1,2-diisoheptadecanoyl-sn-glycerol 3-phosphate  (cytosol)
   Genes: AM1_RS15020 and AM1_RS15930

58. isoheptadecanoyl-Diacylglycerol kinase, EC 2.7.1.107
   ATP + 1,2-Diisoheptadecanoyl-sn-glycerol <=> ADP + 1,2-diisoheptadecanoyl-sn-glycerol 3-phosphate  (cytosol)
   Genes: AM1_RS06380

59. isoheptadecanoyl-phosphatidate cytidylyltransferase, EC 2.7.7.41
   CTP + 1,2-diisoheptadecanoyl-sn-glycerol 3-phosphate <=> PPi + H+ + CDP-1,2-diisoheptadecanoylglycerol  (cytosol)
   Genes: AM1_RS05120

60. isoheptadecanoyl-CDPdiacylglycerol:sn-glycerol-3-phosphate 3-phosphatidyltransferase, EC 2.7.8.5
   Glycerol-3-phosphate + CDP-1,2-diisoheptadecanoylglycerol <=> CMP + Diisoheptadecanoylphosphatidylglycerophosphate  (cytosol)
   Genes: AM1_RS02300 and AM1_RS07560

61. isoheptadecanoyl-Phosphatidylglycerophosphate phosphohydrolase, EC 3.1.3.27
   H2O + Diisoheptadecanoylphosphatidylglycerophosphate => Phosphate + H+ + Diisoheptadecanoylphosphatidylglycerol  (cytosol)

62. isoheptadecanoyl-CDPdiacylglycerol-serine O-phosphatidyltransferase, EC 2.7.8.8
   L-Serine + CDP-1,2-diisoheptadecanoylglycerol => CMP + 2 H+ + Diisoheptadecanoylphosphatidylserine  (cytosol)

63. isoheptadecanoyl-phosphatidylserine decarboxylase, EC 4.1.1.65
   2 H+ + Diisoheptadecanoylphosphatidylserine => CO2 + Diisoheptadecanoylphosphatidylethanolamine  (cytosol)

64. 3-methylbutanoyl-CoA:[acyl-carrier-protein] transferase, EC 2.3.1.0
   Isovaleryl-CoA + ACP <=> CoA + H+ + isovaleryl-ACP  (cytosol)
   Genes: AM1_RS29750 and AM1_RS29710 and AM1_RS15925

65. 3-methylbutanoyl-ACP:malonyl-[acyl-carrier-protein] C-acyltransferase (decarboxylating), EC 2.3.1.0
   Malonyl-acyl-carrierprotein- + isovaleryl-ACP => CO2 + ACP + 5-methyl-3-oxo-hexanoyl-ACP  (cytosol)
   Genes: AM1_RS04795 and AM1_RS02885 and AM1_RS29735 and AM1_RS24985

66. 5-methyl-3-oxo-hexanoyl-ACP:NADP+ oxidoreductase, EC 1.1.1.0
   NADPH + H+ + 5-methyl-3-oxo-hexanoyl-ACP <=> NADP + 5-methyl-3-hydroxy-hexanoyl-ACP  (cytosol)
   Genes: AM1_RS31635 and AM1_RS14675 and AM1_RS28620 and AM1_RS27720 and AM1_RS25475 and AM1_RS00905

67. 5-methyl-3-hydroxy-hexanoyl-ACP hydro-lyase, EC 4.2.1.0
   5-methyl-3-hydroxy-hexanoyl-ACP => H2O + 5-methyl-trans-hex-2-enoyl-ACP  (cytosol)

68. 5-methyl-trans-hex-2-enoyl-ACP:NAD+ oxidoreductase (A-specific), EC 1.3.1.0
   NADH + H+ + 5-methyl-trans-hex-2-enoyl-ACP => NAD + 5-methyl-hexanoyl-ACP  (cytosol)
   Genes: AM1_RS14335

69. 5-methyl-hexanoyl-ACP:malonyl-[acyl-carrier-protein] C-acyltransferase (decarboxylating), EC 2.3.1.0
   Malonyl-acyl-carrierprotein- + 5-methyl-hexanoyl-ACP => CO2 + ACP + 7-methyl-3-oxo-octanoyl-ACP  (cytosol)
   Genes: AM1_RS02885 and AM1_RS04795 and AM1_RS29735 and AM1_RS24985

70. 7-methyl-3-oxo-octanoyl-ACP:NADP+ oxidoreductase, EC 1.1.1.0
   NADPH + H+ + 7-methyl-3-oxo-octanoyl-ACP <=> NADP + 7-methyl-3-hydroxy-octanoyl-ACP  (cytosol)
   Genes: AM1_RS31635 and AM1_RS14675 and AM1_RS28620 and AM1_RS27720 and AM1_RS25475 and AM1_RS00905

71. 7-methyl-3-hydroxy-octanoyl-ACP hydro-lyase, EC 4.2.1.0
   7-methyl-3-hydroxy-octanoyl-ACP => H2O + 7-methyl-trans-oct-2-enoyl-ACP  (cytosol)

72. 7-methyl-trans-oct-2-enoyl-ACP:NAD+ oxidoreductase (A-specific), EC 1.3.1.0
   NADH + H+ + 7-methyl-trans-oct-2-enoyl-ACP => NAD + 7-methyl-octanoyl-ACP  (cytosol)
   Genes: AM1_RS14335

73. 7-methyl-octanoyl-ACP:malonyl-[acyl-carrier-protein] C-acyltransferase (decarboxylating), EC 2.3.1.0
   Malonyl-acyl-carrierprotein- + 7-methyl-octanoyl-ACP => CO2 + ACP + 9-methyl-3-oxo-decanoyl-ACP  (cytosol)
   Genes: AM1_RS02885 and AM1_RS04795 and AM1_RS29735 and AM1_RS24985

74. 9-methyl-3-oxo-decanoyl-ACP:NADP+ oxidoreductase, EC 1.1.1.0
   NADPH + H+ + 9-methyl-3-oxo-decanoyl-ACP <=> NADP + 9-methyl-3-hydroxy-decanoyl-ACP  (cytosol)
   Genes: AM1_RS31635 and AM1_RS14675 and AM1_RS28620 and AM1_RS27720 and AM1_RS25475 and AM1_RS00905

75. 9-methyl-3-hydroxy-decanoyl-ACP hydro-lyase, EC 4.2.1.0
   9-methyl-3-hydroxy-decanoyl-ACP => H2O + 9-methyl-trans-dec-2-enoyl-ACP  (cytosol)

76. 9-methyl-trans-dec-2-enoyl-ACP:NAD+ oxidoreductase (A-specific), EC 1.3.1.0
   NADH + H+ + 9-methyl-trans-dec-2-enoyl-ACP => NAD + 9-methyl-decanoyl-ACP  (cytosol)
   Genes: AM1_RS14335

77. 9-methyl-decanoyl-ACP:malonyl-[acyl-carrier-protein] C-acyltransferase (decarboxylating), EC 2.3.1.0
   Malonyl-acyl-carrierprotein- + 9-methyl-decanoyl-ACP => CO2 + ACP + 11-methyl-3-oxo-dodecanoyl-ACP  (cytosol)
   Genes: AM1_RS02885 and AM1_RS04795 and AM1_RS29735 and AM1_RS24985

78. 11-methyl-3-oxo-dodecanoyl-ACP:NADP+ oxidoreductase, EC 1.1.1.0
   NADPH + H+ + 11-methyl-3-oxo-dodecanoyl-ACP <=> NADP + 11-methyl-3-hydroxy-dodecanoyl-ACP  (cytosol)
   Genes: AM1_RS31635 and AM1_RS14675 and AM1_RS28620 and AM1_RS27720 and AM1_RS25475 and AM1_RS00905

79. 11-methyl-3-hydroxy-dodecanoyl-ACP hydro-lyase, EC 4.2.1.0
   11-methyl-3-hydroxy-dodecanoyl-ACP => H2O + 11-methyl-trans-dodec-2-enoyl-ACP  (cytosol)

80. 11-methyl-trans-dodec-2-enoyl-ACP:NAD+ oxidoreductase (A-specific), EC 1.3.1.0
   NADH + H+ + 11-methyl-trans-dodec-2-enoyl-ACP => NAD + 11-methyl-dodecanoyl-ACP  (cytosol)
   Genes: AM1_RS14335

81. 11-methyl-dodecanoyl-ACP:malonyl-[acyl-carrier-protein] C-acyltransferase (decarboxylating), EC 2.3.1.0
   Malonyl-acyl-carrierprotein- + 11-methyl-dodecanoyl-ACP => CO2 + ACP + 13-methyl-3-oxo-tetra-decanoyl-ACP  (cytosol)
   Genes: AM1_RS02885 and AM1_RS04795 and AM1_RS29735 and AM1_RS24985

82. 13-methyl-3-oxo-tetra-decanoyl-ACP:NADP+ oxidoreductase, EC 1.1.1.0
   NADPH + H+ + 13-methyl-3-oxo-tetra-decanoyl-ACP <=> NADP + 13-methyl-3-hydroxy-tetra-decanoyl-ACP  (cytosol)
   Genes: AM1_RS31635 and AM1_RS14675 and AM1_RS28620 and AM1_RS27720 and AM1_RS25475 and AM1_RS00905

83. 13-methyl-3-hydroxy-tetra-decanoyl-ACP hydro-lyase, EC 4.2.1.0
   13-methyl-3-hydroxy-tetra-decanoyl-ACP => H2O + 13-methyl-trans-tetra-dec-2-enoyl-ACP  (cytosol)

84. 13-methyl-trans-tetra-dec-2-enoyl-ACP:NAD+ oxidoreductase (A-specific), EC 1.3.1.0
   NADH + H+ + 13-methyl-trans-tetra-dec-2-enoyl-ACP => NAD + 13-methyl-tetra-decanoyl-ACP  (cytosol)
   Genes: AM1_RS14335

85. 13-methyl-tetra-decanoyl-ACP:malonyl-[acyl-carrier-protein] C-acyltransferase (decarboxylating), EC 2.3.1.0
   Malonyl-acyl-carrierprotein- + 13-methyl-tetra-decanoyl-ACP => CO2 + ACP + 15-methyl-3-oxo-hexa-decanoyl-ACP  (cytosol)
   Genes: AM1_RS02885 and AM1_RS04795 and AM1_RS29735 and AM1_RS24985

86. 15-methyl-3-oxo-hexa-decanoyl-ACP:NADP+ oxidoreductase, EC 1.1.1.0
   NADPH + H+ + 15-methyl-3-oxo-hexa-decanoyl-ACP <=> NADP + 15-methyl-3-hydroxy-hexa-decanoyl-ACP  (cytosol)
   Genes: AM1_RS31635 and AM1_RS14675 and AM1_RS28620 and AM1_RS27720 and AM1_RS25475 and AM1_RS00905

87. 15-methyl-3-hydroxy-hexa-decanoyl-ACP hydro-lyase, EC 4.2.1.0
   15-methyl-3-hydroxy-hexa-decanoyl-ACP => H2O + 15-methyl-trans-hexa-dec-2-enoyl-ACP  (cytosol)

88. 15-methyl-trans-hexa-dec-2-enoyl-ACP:NAD+ oxidoreductase (A-specific), EC 1.3.1.0
   NADH + H+ + 15-methyl-trans-hexa-dec-2-enoyl-ACP => NAD + 15-methyl-hexa-decanoyl-ACP  (cytosol)
   Genes: AM1_RS14335

89. 4-methyl-3-oxo-pentanoyl-ACP:NADP+ oxidoreductase, EC 1.1.1.0
   NADPH + H+ + 4-methyl-3-oxo-pentanoyl-ACP <=> NADP + 4-methyl-3-hydroxy-pentanoyl-ACP  (cytosol)
   Genes: AM1_RS31635 and AM1_RS14675 and AM1_RS28620 and AM1_RS27720 and AM1_RS25475 and AM1_RS00905

90. 4-methyl-3-oxo-hexanoyl-ACP:NADP+ oxidoreductase, EC 1.1.1.0
   NADPH + H+ + 4-methyl-3-oxo-hexanoyl-ACP <=> NADP + 4-methyl-3-hydroxy-hexanoyl-ACP  (cytosol)
   Genes: AM1_RS31635 and AM1_RS14675 and AM1_RS28620 and AM1_RS27720 and AM1_RS25475 and AM1_RS00905

91. 4-methyl-3-hydroxy-hexanoyl-ACP hydro-lyase, EC 4.2.1.0
   4-methyl-3-hydroxy-hexanoyl-ACP => H2O + 4-methyl-trans-hex-2-enoyl-ACP  (cytosol)

92. 4-methyl-trans-hex-2-enoyl-ACP:NAD+ oxidoreductase (A-specific), EC 1.3.1.0
   NADH + H+ + 4-methyl-trans-hex-2-enoyl-ACP => NAD + 4-methyl-hexanoyl-ACP  (cytosol)
   Genes: AM1_RS14335

93. 4-methyl-hexanoyl-ACP:malonyl-[acyl-carrier-protein] C-acyltransferase (decarboxylating), EC 2.3.1.0
   Malonyl-acyl-carrierprotein- + 4-methyl-hexanoyl-ACP => CO2 + ACP + 6-methyl-3-oxo-octanoyl-ACP  (cytosol)
   Genes: AM1_RS02885 and AM1_RS04795 and AM1_RS29735 and AM1_RS24985

94. 6-methyl-3-oxo-octanoyl-ACP:NADP+ oxidoreductase, EC 1.1.1.0
   NADPH + H+ + 6-methyl-3-oxo-octanoyl-ACP <=> NADP + 6-methyl-3-hydroxy-octanoyl-ACP  (cytosol)
   Genes: AM1_RS31635 and AM1_RS14675 and AM1_RS28620 and AM1_RS27720 and AM1_RS25475 and AM1_RS00905

95. 6-methyl-3-hydroxy-octanoyl-ACP hydro-lyase, EC 4.2.1.0
   6-methyl-3-hydroxy-octanoyl-ACP => H2O + 6-methyl-trans-oct-2-enoyl-ACP  (cytosol)

96. 6-methyl-trans-oct-2-enoyl-ACP:NAD+ oxidoreductase (A-specific), EC 1.3.1.0
   NADH + H+ + 6-methyl-trans-oct-2-enoyl-ACP => NAD + 6-methyl-octanoyl-ACP  (cytosol)
   Genes: AM1_RS14335

97. 6-methyl-octanoyl-ACP:malonyl-[acyl-carrier-protein] C-acyltransferase (decarboxylating), EC 2.3.1.0
   Malonyl-acyl-carrierprotein- + 6-methyl-octanoyl-ACP => CO2 + ACP + 8-methyl-3-oxo-decanoyl-ACP  (cytosol)
   Genes: AM1_RS04795 and AM1_RS02885 and AM1_RS29735 and AM1_RS24985

98. 8-methyl-3-oxo-decanoyl-ACP:NADP+ oxidoreductase, EC 1.1.1.0
   NADPH + H+ + 8-methyl-3-oxo-decanoyl-ACP <=> NADP + 8-methyl-3-hydroxy-decanoyl-ACP  (cytosol)
   Genes: AM1_RS31635 and AM1_RS14675 and AM1_RS28620 and AM1_RS27720 and AM1_RS25475 and AM1_RS00905

99. 8-methyl-3-hydroxy-decanoyl-ACP hydro-lyase, EC 4.2.1.0
   8-methyl-3-hydroxy-decanoyl-ACP => H2O + 8-methyl-trans-dec-2-enoyl-ACP  (cytosol)

100. 8-methyl-trans-dec-2-enoyl-ACP:NAD+ oxidoreductase (A-specific), EC 1.3.1.0
   NADH + H+ + 8-methyl-trans-dec-2-enoyl-ACP => NAD + 8-methyl-decanoyl-ACP  (cytosol)
   Genes: AM1_RS14335

101. 8-methyl-decanoyl-ACP:malonyl-[acyl-carrier-protein] C-acyltransferase (decarboxylating), EC 2.3.1.0
   Malonyl-acyl-carrierprotein- + 8-methyl-decanoyl-ACP => CO2 + ACP + 10-methyl-3-oxo-dodecanoyl-ACP  (cytosol)
   Genes: AM1_RS04795 and AM1_RS02885 and AM1_RS29735 and AM1_RS24985

102. 10-methyl-3-oxo-dodecanoyl-ACP:NADP+ oxidoreductase, EC 1.1.1.0
   NADPH + H+ + 10-methyl-3-oxo-dodecanoyl-ACP <=> NADP + 10-methyl-3-hydroxy-dodecanoyl-ACP  (cytosol)
   Genes: AM1_RS31635 and AM1_RS14675 and AM1_RS28620 and AM1_RS27720 and AM1_RS25475 and AM1_RS00905

103. 10-methyl-3-hydroxy-dodecanoyl-ACP hydro-lyase, EC 4.2.1.0
   10-methyl-3-hydroxy-dodecanoyl-ACP => H2O + 10-methyl-trans-dodec-2-enoyl-ACP  (cytosol)